One subsystem of bin_016 (David-Lee86/min-com-choc), a genome-scale metabolic model of an organism or community that the file does not name: 5 reactions and 4 genes.

1. NAD+ phosphohydrolase
   NAD+ + H2O → AMP + β-nicotinamide D-ribonucleotide + 2 H+  (cytosol)

2. Nicotinamide-D-ribonucleotide amidohydrolase
   β-nicotinamide D-ribonucleotide + H2O → ammonium + β-nicotinate D-ribonucleotide  (cytosol)
   Genes: bin_016_contig33_27669_28916_-

3. ATP:nicotinamide-nucleotide adenylyltransferase
   β-nicotinate D-ribonucleotide + ATP + H+ → nicotinate adenine dinucleotide + diphosphate  (cytosol)
   Genes: (bin_016_contig55_30389_30556_-) or (bin_016_contig55_29922_30317_-)

4. Deamido-NAD+:L-glutamine amido-ligase (AMP-forming)
   ATP + nicotinate adenine dinucleotide + L-glutamine + H2O → H+ + L-glutamate + AMP + diphosphate + NAD+  (cytosol)

5. Deamino-NAD+:ammonia ligase (AMP-forming)
   ammonium + ATP + nicotinate adenine dinucleotide → H+ + AMP + diphosphate + NAD+  (cytosol)
   Genes: bin_016_contig53_36359_37048_+

Subsystem: NAD salvage pathway II (PNC IV cycle)